Lactobacillus casei W56 (Tjmoutinho/Lactobacillus), a genome-scale metabolic model of Lacticaseibacillus casei W56: subsystems with one or two reactions
The model file names no subsystems; reactions are grouped by the subsystem or pathway that their identifiers have in BiGG, VMH, KEGG or MetaCyc, so a group may be only a fragment of its pathway.

- H2O + Isochorismate => Pyruvate + 2,3-Dihydroxy-2,3-dihydrobenzoate in the cytosol. Isochorismate pyruvate-hydrolase (EC 3.3.2.1), encoded by 1215914_._3_._peg_._3043.
Subsystem: Biosynthesis of siderophore group nonribosomal peptides

- H2O + NAD + trans-2-Methyl-5-isopropylhexa-2,5-dienal <=> NADH + 2 H+ + trans-2-Methyl-5-isopropylhexa-2,5-dienoic acid in the cytosol. trans-2-Methyl-5-isopropylhexa-2,5-dienal dehydrogenase (EC 1.2.1.-), encoded by 1215914_._3_._peg_._105.
- H2O + NAD + cis-2-Methyl-5-isopropylhexa-2,5-dienal <=> NADH + 2 H+ + cis-2-Methyl-5-isopropylhexa-2,5-dienoic acid in the cytosol. cis-2-Methyl-5-isopropylhexa-2,5-dienal dehydrogenase (EC 1.2.1.-), encoded by 1215914_._3_._peg_._105.
Subsystem: Limonene and pinene degradation

- S-Ribosylhomocysteine => Homocysteine + 4-5-dihydroxy-2-3-pentanedione in the cytosol. S-ribosylhomocysteine lyase (EC 4.4.1.21), encoded by 1215914_._3_._peg_._856.
Subsystem: S-adenosyl-L-methionine cycle I

- H2O + H+ + Guanosine <=> NH3 + Xanthosine in the cytosol. Guanosine aminohydrolase (EC 3.5.4.15), encoded by 1215914_._3_._peg_._1677.
Subsystem: superpathway of purines degradation in plants

- Glycerol-3-phosphate + Ubiquinone-8 => Glycerone-phosphate + Ubiquinol-8 in the cytosol. sn-glycerol 3-phosphate:ubiquinone-8 oxidoreductase (EC 1.1.5.3, 1.1.99.5), encoded by 1215914_._3_._peg_._736 or 1215914_._3_._peg_._737.
- Glycerol-3-phosphate + 2-Demethylmenaquinone 8 <=> Glycerone-phosphate + 2-Demethylmenaquinol 8 in the cytosol. anaerobic glycerol-3-phosphate dehydrogenase (EC 1.1.5.3, 1.1.99.5), encoded by 1215914_._3_._peg_._736 or 1215914_._3_._peg_._737.
Subsystem: glycerol-3-phosphate to cytochrome bo oxidase electron transfer

- D-Arabinose5-phosphate <=> D-Ribulose5-phosphate in the cytosol. D-arabinose-5-phosphate aldose-ketose-isomerase (EC 5.3.1.13), encoded by 1215914_._3_._peg_._2941.
Subsystem: superpathway of (Kdo)2-lipid A biosynthesis

- H2O + PPi => 2 Phosphate + H+ in the cytosol. diphosphate phosphohydrolase (EC 3.6.1.1), encoded by 1215914_._3_._peg_._1661 or 1215914_._3_._peg_._1776.
Subsystem: (aminomethyl)phosphonate degradation

- CTP + Ciliatine <=> PPi + H+ + CMPciliatine in the cytosol. CTP:ethanolamine-phosphate cytidylyltransferase (EC 2.7.7.14), encoded by 1215914_._3_._peg_._1947.
Subsystem: Phosphonate and phosphinate metabolism

- NAD + 2-Deoxy-D-gluconate <=> NADH + H+ + 3-Dehydro-2-deoxy-D-gluconate in the cytosol. 2-deoxy-D-gluconate 3-dehydrogenase (EC 1.1.1.125), encoded by 1215914_._3_._peg_._2942.
Subsystem: 2-deoxy-D-glucose 6-phosphate degradation

- H2O + NAD + beta-Alanopine <=> NADH + Pyruvate + H+ + beta-Alanine in the cytosol. N-(D-1-carboxyethyl)-beta-alanine:NAD+ oxidoreductase (beta-alanine-forming) (EC 1.5.1.26), encoded by 1215914_._3_._peg_._1631.
Subsystem: pyruvate fermentation to opines

- NAD + CoA + Acetaldehyde <=> NADH + Acetyl-CoA + H+ in the cytosol. acetaldehyde:NAD+ oxidoreductase (CoA-acetylating) (EC 1.2.1.10), encoded by 1215914_._3_._peg_._863.
- 2-Oxoglutarate + L-Phenylalanine <=> L-Glutamate + Phenylpyruvate in the cytosol. L-Phenylalanine:2-oxoglutarate aminotransferase (EC 2.6.1.1, 2.6.1.5, 2.6.1.57), encoded by (1215914_._3_._peg_._2402 or 1215914_._3_._peg_._936) or (1215914_._3_._peg_._1675 or 1215914_._3_._peg_._1685).
Subsystem: Phenylalanine metabolism

- 2 Acetyl-CoA <=> CoA + Acetoacetyl-CoA in the cytosol. Acetyl-CoA:acetyl-CoA C-acetyltransferase (EC 2.3.1.9), encoded by 1215914_._3_._peg_._2052 or 1215914_._3_._peg_._2052.
- NAD + 1-Alcohol <=> NADH + H+ + RCHO in the cytosol. primary_alcohol:NAD+ oxidoreductase (EC 1.1.1.1, 1.1.1.71), encoded by 1215914_._3_._peg_._2471 or 1215914_._3_._peg_._863.
Subsystem: Fatty Acid Degradation

- S-Adenosyl-L-methionine + Cycloartenol <=> S-Adenosyl-homocysteine + H+ + 24-Methylenecycloartanol in the cytosol. rxn07312 (EC 2.1.1.41), encoded by 1215914_._3_._peg_._1629.
- S-Adenosyl-L-methionine + Zymosterol <=> S-Adenosyl-homocysteine + H+ + Fecosterol in the cytosol. S-Adenosyl-L-methionine:zymosterol C-methyltransferase (EC 2.1.1.41), encoded by 1215914_._3_._peg_._1629.
Subsystem: Steroid biosynthesis

- 2 Sucrose <=> D-Glucose + 1F-beta-D-Fructosylsucrose in the cytosol. sucrose:sucrose 1'-beta-D-fructosyltransferase (EC 2.4.1.99), encoded by 1215914_._3_._peg_._2071 or 1215914_._3_._peg_._3055.
Subsystem: fructan biosynthesis

- Glycerol [cytosol] <=> Glycerol [extracellular]. glycerol transport in/out via diffusion reversible, encoded by 1215914_._3_._peg_._3244 or 1215914_._3_._peg_._735 or 1215914_._3_._peg_._890.
Subsystem: glycerol degradation I

- ATP + Dephospho-CoA <=> Adenine + 2'-(5''-triphosphoribosyl)-3'-dephospho-CoA in the cytosol. ATP:3'-dephospho-CoA 5-triphosphoribosyltransferase (EC 2.4.2.52, 2.7.8.25), encoded by 1215914_._3_._peg_._1394.
Subsystem: citrate lyase activation

- L-Arginine + Glyceraldehyde3-phosphate <=> Phosphate + H+ + L-N2-(2-Carboxyethyl)arginine in the cytosol. rxn03762 (EC 2.5.1.66), encoded by 1215914_._3_._peg_._2804.
Subsystem: Clavulanic acid biosynthesis

- H2O + Acetyl-CoA + Acetoacetyl-CoA => CoA + H+ + HMG-CoA in the cytosol. acetyl-CoA:acetoacetyl-CoA C-acetyltransferase (thioester-hydrolysing, carboxymethyl-forming) (EC 2.3.3.10, 4.1.3.5), encoded by 1215914_._3_._peg_._2050.
Subsystem: Synthesis and degradation of ketone bodies

- 2 GSH + 15(S)-HPETE <=> H2O + Oxidized glutathione + 15(S)-HETE in the cytosol. Glutathione: 15-HPETE oxidoreductase (EC 1.11.1.9), encoded by 1215914_._3_._peg_._1007.
- 2 GSH + 5(S)-HPETE <=> H2O + Oxidized glutathione + 5-HETE in the cytosol. Glutathione: 5-HPETE oxidoreductase (EC 1.11.1.9), encoded by 1215914_._3_._peg_._1007.
Subsystem: Arachidonic acid metabolism

- CMP + 2 H+ + Plasmenylethanolamine <=> CDPethanolamine + 1-Alkenyl-2-acylglycerol in the cytosol. rxn07261 (EC 2.7.8.1), encoded by 1215914_._3_._peg_._1516.
- CDPethanolamine + 1-Alkyl-2-acylglycerol <=> CMP + 2 H+ + 1-Alkyl-2-acylglycerophosphoethanolamine in the cytosol. CDPethanolamine:1-alkyl-2-acylglycerol ethanolaminephosphotransferase (EC 2.7.8.1), encoded by 1215914_._3_._peg_._1516.
Subsystem: Ether lipid metabolism

- ATP + Lipoate <=> PPi + Lipoyl-AMP in the cytosol. ATP:lipoate adenylyltransferase (EC 2.7.7.63), encoded by 1215914_._3_._peg_._1724.
Subsystem: Lipoic acid metabolism

- UDP-galactose + Undecaprenylphosphate <=> UMP + alpha-D-Galactosyl-diphosphoundecaprenol in the cytosol. UDP galactose:undecaprenyl-phosphate galactose phosphotransferase (EC 2.7.8.6), encoded by 1215914_._3_._peg_._2229 or 1215914_._3_._peg_._2275.
Subsystem: succinoglycan biosynthesis

- H+ + Selenophosphate + L-Seryl-tRNA(Sec) <=> Phosphate + L-Selenocysteinyl-tRNA(Sec) in the cytosol. selenophosphate:L-seryl-tRNASec selenium transferase (EC 2.9.1.1), encoded by 1215914_._3_._peg_._1138 or 1215914_._3_._peg_._1953.
Subsystem: Selenocompound metabolism

- 2 H+ + 2 O2- => O2 + H2O2 in the cytosol. Superoxide:superoxide oxidoreductase (EC 1.15.1.1), encoded by 1215914_._3_._peg_._2110.
Subsystem: superoxide radicals degradation

- H2O + NAD + 1-Hydroxy-2-naphthaldehyde <=> NADH + 2 H+ + 1-Hydroxy-2-naphthoate in the cytosol. rxn03921 (EC 1.2.1.-), encoded by 1215914_._3_._peg_._105.
- H2O + NAD + o-Formylbenzoic acid <=> NADH + 2 H+ + Phthalate in the cytosol. 2-formylbenzoate:NAD+ oxidoreductase (EC 1.2.1.78), encoded by 1215914_._3_._peg_._105.
Subsystem: Polycyclic aromatic hydrocarbon degradation

- 2-Oxo-6-aminocaproate => H2O + H+ + delta1-Piperideine-2-carboxylate in the cytosol. 6-Amino-2-oxohexanoate cyclation, no gene assigned.
- H2O + NADP + Lysopine <=> NADPH + Pyruvate + L-Lysine + H+ in the cytosol. N2-(D-1-carboxylethyl)-L-lysine:NADP+ oxidoreductase (L-lysine-forming) (EC 1.5.1.16), encoded by 1215914_._3_._peg_._2075.
Subsystem: Lysine degradation

- S-Adenosyl-L-methionine + Apigenin <=> S-Adenosyl-homocysteine + H+ + Acacetin in the cytosol. S-Adenosyl-L-methionine:5,7,4'-trihydroxyflavone 4'-O-methyltransferase (EC 2.1.1.75), encoded by 1215914_._3_._peg_._2346.
Subsystem: Flavone and flavonol biosynthesis

- Isopentenyldiphosphate + Farnesyldiphosphate => PPi + H+ + trans,trans,cis-Geranylgeranyl diphosphate in the cytosol. Farnesyl diphosphate:Isopentenyl diphosphate farnesyl cistransferase (EC 2.5.1.-), encoded by 1215914_._3_._peg_._1832.
Subsystem: rubber biosynthesis

- H2O + NADP + Nitrite <=> NADPH + H+ + Nitrate in the cytosol. nitrite:NADP+ oxidoreductase (EC 1.7.1.2, 1.7.1.3), encoded by 1215914_._3_._peg_._1025.
Subsystem: Nitrogen metabolism

- DMAPP + Leachianone G <=> PPi + H+ + Sophoraflavanone G in the cytosol. dimethylallyl-diphosphate:leachianone-G 2''-dimethylallyltransferase (EC 2.5.1.71), encoded by 1215914_._3_._peg_._1914.
Subsystem: sophoraflavanone G biosynthesis

- Phosphoenolpyruvate + Glycerone <=> Pyruvate + Glycerone-phosphate in the cytosol. Phosphoenolpyruvate:glycerone phosphotransferase (EC 2.7.1.121), encoded by 1215914_._3_._peg_._503 or 1215914_._3_._peg_._503 or 1215914_._3_._peg_._504 or 1215914_._3_._peg_._505.
Subsystem: glycerol degradation V

- NAD + 6-Phospho-D-gluconate <=> NADH + CO2 + D-Ribulose5-phosphate in the cytosol. rxn11040 (EC 1.1.1.343, 1.1.1.44), encoded by 1215914_._3_._peg_._1940 or 1215914_._3_._peg_._234.
Subsystem: heterolactic fermentation

- ADP [cytosol] + Phosphate [cytosol] + 4 H+ [extracellular] <=> H2O [cytosol] + ATP [cytosol] + 3 H+ [cytosol]. F(1)-ATPase (EC 3.6.3.14, 7.1.2.2), encoded by 1215914_._3_._peg_._1399 and 1215914_._3_._peg_._1400 and 1215914_._3_._peg_._1401 and 1215914_._3_._peg_._1402 and 1215914_._3_._peg_._1403.
Subsystem: ATP biosynthesis

- L-Alanine <=> D-Alanine in the cytosol. alanine racemase (EC 5.1.1.1), encoded by 1215914_._3_._peg_._2794 or 1215914_._3_._peg_._219.
- ATP + 2 D-Alanine => ADP + Phosphate + H+ + Ala-Ala in the cytosol. D-AlanineD-Alanine ligase (ADP-forming) (EC 6.3.2.4), no gene assigned.
Subsystem: D-Alanine metabolism

- CTP + KDO => PPi + H+ + CMP-KDO in the cytosol. CTP:3-deoxy-D-manno-octulosonate cytidylyltransferase (EC 2.7.7.38), encoded by 1215914_._3_._peg_._1831.
Subsystem: Lipopolysaccharide biosynthesis

- D-Lactate + Ubiquinone-8 => Pyruvate + Ubiquinol-8 in the cytosol. D-lactate dehydrogenase (EC 1.1.-.-, 1.1.2.4, 1.1.5.-), encoded by 1215914_._3_._peg_._143 or 1215914_._3_._peg_._2401 or 1215914_._3_._peg_._662 or 1215914_._3_._peg_._663.
Subsystem: superpathway of methylglyoxal degradation

- H2O + 2'-Hydroxybiphenyl-2-sulfinate <=> Sulfite + 2-Biphenylol in the cytosol. 2'-hydroxybiphenyl-2-sulfinate sulfohydrolase (EC 3.13.1.3), encoded by 1215914_._3_._peg_._1143 or 1215914_._3_._peg_._1144 or 1215914_._3_._peg_._2925.
Subsystem: dibenzothiophene desulfurization

- H2O + 3-Ketolactose <=> beta-D-Glucose + 3-Keto-beta-D-galactose in the cytosol. 3-Ketolactose galactohydrolase (EC 3.2.1.23), encoded by 1215914_._3_._peg_._300.
Subsystem: lactose degradation II

- Violaxanthin <=> Neoxanthin in the cytosol. violaxanthin-neoxanthin isomerase (epoxide-opening) (EC 5.3.99.9), encoded by 1215914_._3_._peg_._2378 or 1215914_._3_._peg_._2592.
- 9'-cis-Neoxanthin <=> 9-cis-Violaxanthin in the cytosol. violaxanthin-neoxanthin isomerase (epoxide-opening) (EC 5.3.99.9), encoded by 1215914_._3_._peg_._2378 or 1215914_._3_._peg_._2592.
Subsystem: Carotenoid biosynthesis

- (Z)-Phenylacetaldehyde oxime <=> H2O + Benzyl cyanide in the cytosol. (Z)-phenylacetaldehyde-oxime hydro-lyase (EC 4.99.1.7), encoded by 1215914_._3_._peg_._2794.
Subsystem: Cyanoamino acid metabolism

- Isopentenyldiphosphate + Geranylgeranyl diphosphate => PPi + H+ + pendp in the cytosol. geranylgeranyl-diphosphate:isopentenyl-diphosphate transtransferase (EC 2.5.1.81), encoded by (1215914_._3_._peg_._2413 or 1215914_._3_._peg_._2414 or 1215914_._3_._peg_._2552) or 1215914_._3_._peg_._2551.
Subsystem: ophiobolin F biosynthesis

- NADH + H+ + Chloral hydrate <=> H2O + NAD + Trichloroethanol in the cytosol. Trichloroethanol:NAD+ oxidoreductase (EC 1.1.1.1), encoded by 1215914_._3_._peg_._2471 or 1215914_._3_._peg_._863.
Subsystem: Metabolism of xenobiotics by cytochrome P450

- CMP-N-acetylneuraminate + GM3 <=> CMP + H+ + GD3 in the cytosol. CMP-N-acetylneuraminate:alpha-N-acetylneuraminyl-2,3-beta-D-galactoside alpha-2,8-N-acetylneuraminyltransferase (EC 2.4.99.8), encoded by 1215914_._3_._peg_._1893.
- H2O + GM1 <=> Galactose + GM2 in the cytosol. D-Galactosyl-N-acetyl-D-galactosaminyl-(N-acetylneuraminyl)-D- galactosyl-D-glucosylceramide galactohydrolase (EC 3.2.1.23), encoded by 1215914_._3_._peg_._300.
Subsystem: Glycosphingolipid biosynthesis - ganglio series

- H+ + 4-Carboxymuconolactone => CO2 + 3-oxoadipate-enol-lactone in the cytosol. 4-Carboxymuconolactone carboxy-lyase (EC 4.1.1.44), encoded by 1215914_._3_._peg_._1447 or 1215914_._3_._peg_._1448.
- H2O + NADP + CO2 + Quinol => NADPH + O2 + 2 H+ + 4-Hydroxybenzoate in the cytosol. 4-hydroxybenzoate,NADPH:oxygen oxidoreductase (1-hydroxylating, decarboxylating) (EC 1.14.13.64), no gene assigned.
Subsystem: Benzoate degradation

- ATP + CoA + ocdca => PPi + AMP + H+ + strcoa in the cytosol. acyl-coenzyme A ligase (EC 6.2.1.3), encoded by 1215914_._3_._peg_._2697.
- ATP + CoA + Myristic acid => PPi + AMP + H+ + Myristoyl-CoA in the cytosol. acyl-coenzyme A ligase (EC 6.2.1.3), encoded by 1215914_._3_._peg_._2697.
Subsystem: long-chain fatty acid activation

- Mandelonitrile + Vicianose <=> H2O + (R)-Vicianin in the cytosol. rxn02604 (EC 3.2.1.119), encoded by 1215914_._3_._peg_._2953.
Subsystem: vicianin bioactivation

- NADPH + H+ + N2-Acetyl-L-aminoadipyl-delta-phosphate => NADP + Phosphate + N2-Acetyl-L-aminoadipate semialdehyde in the cytosol. rxn04658 (EC 1.2.1.-), encoded by 1215914_._3_._peg_._105.
Subsystem: L-lysine biosynthesis V

- NAD + CoA + 2-Oxoglutarate <=> NADH + CO2 + Succinyl-CoA in the cytosol. 2-Oxoglutarate dehydrogenase complex (EC 1.2.1.M9, 1.2.4.2, 1.8.1.4), encoded by 1215914_._3_._peg_._514.
Subsystem: superpathway of cytosolic glycolysis (plants), pyruvate dehydrogenase and TCA cycle

- PRPP + 5-FU <=> PPi + 5-Fluorouridine monophosphate in the cytosol. 5-fluorouridine monophosphate:diphosphate phospho-alpha-D-ribosyl-transferase (EC 2.4.2.10), encoded by 1215914_._3_._peg_._2013.
- H2O + H+ + 5'-Deoxy-5-fluorocytidine <=> NH3 + Doxifluridine in the cytosol. 5'-deoxy-5-fluorocytidine aminohydrolase (EC 3.5.4.5), encoded by 1215914_._3_._peg_._1896.
Subsystem: Drug metabolism - other enzymes

- CO2 + 2-Oxobutyrate <=> H+ + Methyloxaloacetate in the cytosol. methyloxaloacetate carboxy-lyase (2-oxobutanoate-forming) (EC 4.1.1.3), encoded by 1215914_._3_._peg_._1744.
Subsystem: C5-Branched dibasic acid metabolism

- O2 + 2 p-hydroxyphenylpyruvate <=> 2 CO2 + 2 4-Hydroxyphenylacetate in the cytosol. 4-Hydroxyphenylpyruvate:oxygen oxidoreductase (decarboxylating) (EC 1.2.3.13), encoded by 1215914_._3_._peg_._2048 or 1215914_._3_._peg_._2386.
- NAD + 3,4-Dihydroxyphenylethyleneglycol <=> NADH + H+ + 3,4-Dihydroxymandelaldehyde in the cytosol. 3,4-Dihydroxyphenylethyleneglycol:NAD+ oxidoreductase (EC 1.1.1.1), encoded by 1215914_._3_._peg_._2471 or 1215914_._3_._peg_._863.
Subsystem: Tyrosine metabolism

- ATP + Sedoheptulose7-phosphate <=> ADP + H+ + Sedoheptulose 1,7-bisphosphate in the cytosol. ATP:Sedoheptulose 7-phosphate 1-phosphotransferase (EC 2.7.1.11), encoded by 1215914_._3_._peg_._1606 or 1215914_._3_._peg_._1439.
Subsystem: sedoheptulose bisphosphate bypass

- dTDP-4-amino-4,6-dideoxy-D-glucose <=> NH3 + dTDP-3-oxo-4,6-dideoxy-D-glucose in the cytosol. dTDP-4-amino-4,6-dideoxy-D-glucose ammonia-lyase(dTDP-3-oxo-4,6-dideoxy-D-glucose-forming) (EC 4.3.1.-), encoded by 1215914_._3_._peg_._366.
Subsystem: Polyketide sugar unit biosynthesis

- NADP + D-glucose-6-phosphate <=> NADPH + H+ + 6-phospho-D-glucono-1-5-lactone in the cytosol. D-glucose-6-phosphate:NADP+ 1-oxidoreductase (EC 1.1.1.363, 1.1.1.49), encoded by 1215914_._3_._peg_._865.
Subsystem: pentose phosphate pathway (oxidative branch) I

- 3 S-Adenosyl-L-methionine <=> 4 H+ + 3 5-Methylthioadenosine + Nicotianamine in the cytosol. S-adenosyl-L-methionine:S-adenosyl-L-methionine 3-amino-3-carboxypropyltransferase (EC 2.5.1.43), encoded by 1215914_._3_._peg_._561.
Subsystem: 2'-deoxymugineic acid phytosiderophore biosynthesis

- D-Arabinonate <=> H2O + 2-Dehydro-3-deoxy-D-xylonate in the cytosol. D-Arabinonate hydro-lyase (EC 4.2.1.5), encoded by 1215914_._3_._peg_._500.
Subsystem: superpathway of pentose and pentitol degradation

- UDP-N-acetylglucosamine + Undecaprenylphosphate => UMP + Undecaprenyl diphospho N-acetyl-glucosamine in the cytosol. UDP-N-acetyl-D-glucosamine:undecaprenyl-phosphate N-acetyl-D-glucosamine phosphotransferase (EC 2.7.8.33), no gene assigned.
Subsystem: enterobacterial common antigen biosynthesis

- 1-4-Dihydroxy-2-naphthoate + Farnesylfarnesylgeraniol => CO2 + PPi + 2-Demethylmenaquinol 8 in the cytosol. 1,4-dihydroxy-2-naphthoate octaprenyltransferase (EC 2.5.1.74), no gene assigned.
- S-Adenosyl-L-methionine + 2-Demethylmenaquinol 8 => S-Adenosyl-homocysteine + H+ + Menaquinol 8 in the cytosol. S-adenosylmethione:2-demthylmenaquinole methyltransferase (menaquinone 8) (EC 2.1.1.163), no gene assigned.
Subsystem: superpathway of chorismate metabolism

- UDP-N-acetyl-D-mannosamine + Undecaprenyl diphospho N-acetyl-glucosamine => UDP + N-Acetyl-beta-D-mannosaminyl-1,4-N-acetyl-D- glucosaminyldiphosphoundecaprenol in the cytosol. UDP-N-acetyl-D-mannosamine:N-acetyl-beta-D-glucosaminyldiphosphoundecaprenol beta-1,4-N-acetylmannosaminyltransferase (EC 2.4.1.187), no gene assigned.
Subsystem: poly(ribitol phosphate) wall teichoic acid biosynthesis I (B. subtilis)